One subsystem of Shewanella_baltica_S32_bc27_testmultiplegenomes (TheMEMOLab/SalmonMicrobialGenomeAtlas_SMGA), a genome-scale metabolic model of Shewanella baltica: 4 reactions and 4 genes.

1. Adenine Phosphoribosyltransferase, EC 2.4.2.7, 2.4.2.8
   Adenine + 5-Phospho-alpha-D-ribose 1-diphosphate -> AMP + Diphosphate  (cytosol)
   Genes: Shewanella_baltica_S32_bc27__testmultiplegenomes.RAST.CDS.2685

2. Guanine Phosphoribosyltransferase, EC 2.4.2.22, 2.4.2.7, 2.4.2.8
   Guanine + 5-Phospho-alpha-D-ribose 1-diphosphate -> GMP + Diphosphate  (cytosol)
   Genes: Shewanella_baltica_S32_bc27__testmultiplegenomes.RAST.CDS.3700 or Shewanella_baltica_S32_bc27__testmultiplegenomes.RAST.CDS.717

3. Hypoxanthine Phosphoribosyltransferase (Hypoxanthine), EC 2.4.2.8
   Hypoxanthine + 5-Phospho-alpha-D-ribose 1-diphosphate -> IMP + Diphosphate  (cytosol)
   Genes: Shewanella_baltica_S32_bc27__testmultiplegenomes.RAST.CDS.717 or Shewanella_baltica_S32_bc27__testmultiplegenomes.RAST.CDS.3700

4. uracil phosphoribosyltransferase, EC 2.4.2.9
   5-Phospho-alpha-D-ribose 1-diphosphate + uracil -> Diphosphate + UMP  (cytosol)
   Genes: Shewanella_baltica_S32_bc27__testmultiplegenomes.RAST.CDS.1761

Subsystem: Nucleotide salvage pathway